1005039.0 (lanl/friendlyNets): One carbon pool by folate
Organism: Fimbriimonas ginsengisoli
4 reactions and 2 genes.
The model file names no subsystems; reactions are grouped by the subsystem or pathway that their identifiers have in BiGG, VMH, KEGG or MetaCyc, so a group may be only a fragment of its pathway.

- 5-10-Methylenetetrahydrofolate + NADP <=> 5-10-Methenyltetrahydrofolate + NADPH in the cytosol. 5,10-methylenetetrahydrofolate:NADP+ oxidoreductase (EC 1.5.1.5), encoded by MBI3721423.1.
- H2O + 5-10-Methenyltetrahydrofolate <=> H+ + 10-Formyltetrahydrofolate in the cytosol. 5,10-Methenyltetrahydrofolate 5-hydrolase(decyclizing) (EC 3.5.4.9), encoded by MBI3721423.1.
- NADP + Tetrahydrofolate <=> NADPH + H+ + Dihydrofolate in the cytosol. 5,6,7,8-Tetrahydrofolate:NADP+ oxidoreductase (EC 1.5.1.3), encoded by MBI3721652.1.
- Dihydrofolate + NADP <=> Folate + NADPH + H+ in the cytosol. Dihydrofolate:NADP+ oxidoreductase (EC 1.5.1.3), encoded by MBI3721652.1.

Genes: MBI3721423.1, MBI3721652.1